One subsystem of Path2Models BMID000000142218, a genome-scale metabolic model of Streptococcus pneumoniae SPN994038: 3 reactions and 3 genes.
The model assigns no subsystems; reactions are grouped by the KEGG pathway of their KEGG reaction, so a group may be only a fragment of its pathway. Arrows are two-way because the pipeline did not curate directions.

1. 5,10-Methylenetetrahydrofolate:glycine hydroxymethyltransferase, EC 2.1.2.1
   (6R)-5,10-methylenetetrahydrofolate + H2O + glycine ⇌ L-serine + (6S)-5,6,7,8-tetrahydrofolate  (intracellular)
   Genes: SPN994038_09110

2. L-aspartate:ammonia ligase (AMP-forming), EC 6.3.1.1, 6.3.5.4
   H(+) + diphosphate(3-) + AMP + L-asparagine zwitterion ⇌ NH4(+) + ATP + L-aspartate(1-)  (intracellular)
   Genes: SPN994038_17230 or SPN994038_17500

3. L-Asparagine amidohydrolase, EC 3.5.1.1, 3.5.1.38, 3.5.5.4
   NH4(+) + L-aspartate(1-) ⇌ L-asparagine zwitterion + H2O  (intracellular)
   Genes: SPN994038_17500 or SPN994038_17230

Subsystem: Cyanoamino acid metabolism